A KEGG organism pathway
Organism: Enterobacter roggenkampii 35734 (Prokaryotes > Bacteria > Enterobacteria > Enterobacter)
The steps and any description are KEGG's general ones. This genome's genes are matched to them by orthology.
Only part of this genome's gene assignments is listed here.

Reaction sequence 1 (genes listed for only part of it):
Step 1: IMP => N6-(1,2-Dicarboxyethyl)-AMP. GTP + IMP + L-Aspartate <=> GDP + Orthophosphate + N6-(1,2-Dicarboxyethyl)-AMP (R01135, EC 6.3.4.4). Catalysed by adenylosuccinate synthase: LI67_003150.
Step 2: N6-(1,2-Dicarboxyethyl)-AMP => AMP. N6-(1,2-Dicarboxyethyl)-AMP <=> Fumarate + AMP (R01083, EC 4.3.2.2). Catalysed by adenylosuccinate lyase: LI67_009840.
Step 3: AMP <=> ADP. ATP + AMP <=> 2 ADP (R00127, EC 2.7.4.3). Catalysed by adenylate kinase: adk (LI67_006180).
Step 4: ADP <=> ATP. Reaction R00331.

Reaction sequence 2 (genes listed for only part of it):
Step 1: AMP => IMP. Reaction R00181.
Step 2: IMP => Inosine. IMP + H2O <=> Inosine + Orthophosphate (R01126, EC 3.1.3.5, 3.1.3.-). Catalysed by 5'-nucleotidase: LI67_007130; 5'/3'-nucleotidase: surE (LI67_019005); 5'-nucleotidase / UDP-sugar diphosphatase: ushA (LI67_006205); GMP/IMP 5'-nucleotidase: LI67_022525.
Step 3: From the substrate of step 1: AMP => Adenosine. AMP + H2O <=> Adenosine + Orthophosphate (R00183, EC 3.1.3.5). Catalysed by 5'-nucleotidase: LI67_007130; 5'/3'-nucleotidase: surE; 5'-nucleotidase / UDP-sugar diphosphatase: ushA.
Step 4: Adenosine => Inosine. Adenosine + H2O <=> Inosine + Ammonia (R01560, EC 3.5.4.4). Catalysed by adenosine deaminase: LI67_010740; purine-nucleoside/S-methyl-5'-thioadenosine phosphorylase / adenosine deaminase: LI67_018215.
Step 5: Inosine <=> Hypoxanthine. Inosine + Orthophosphate <=> Hypoxanthine + alpha-D-Ribose 1-phosphate (R01863, EC 2.4.2.1). Catalysed by purine-nucleoside phosphorylase: deoD (LI67_004215); purine-nucleoside/S-methyl-5'-thioadenosine phosphorylase / adenosine deaminase: LI67_018215.
Step 6: Hypoxanthine => Xanthine. Reaction R01768 or R01769.
Step 7: Xanthine => Urate. Reaction R02103 or R02107.

Reaction sequence 3 (genes listed for only part of it):
Step 1: IMP => Xanthosine 5'-phosphate. Reaction R01130.
Step 2: Xanthosine 5'-phosphate => GMP. ATP + Xanthosine 5'-phosphate + Ammonia <=> AMP + Diphosphate + GMP (R01230, EC 6.3.5.2). Catalysed by GMP synthase (glutamine-hydrolysing): LI67_016135. Alternatively: ATP + Xanthosine 5'-phosphate + L-Glutamine + H2O <=> AMP + Diphosphate + GMP + L-Glutamate (R01231, EC 6.3.5.2). Catalysed by GMP synthase (glutamine-hydrolysing): LI67_016135.
Step 3: GMP <=> GDP. ATP + GMP <=> ADP + GDP (R00332, EC 2.7.4.8). Catalysed by guanylate kinase: gmk (LI67_001395).
Step 4: GDP <=> GTP. Reaction R00330.

Reaction sequence 4 (genes listed for only part of it):
Step 1: GMP => Guanosine. GMP + H2O <=> Guanosine + Orthophosphate (R01227, EC 3.1.3.5, 3.1.3.-). Catalysed by 5'-nucleotidase: LI67_007130; 5'/3'-nucleotidase: surE; 5'-nucleotidase / UDP-sugar diphosphatase: ushA; GMP/IMP 5'-nucleotidase: LI67_022525.
Step 2: Guanosine <=> Guanine. Guanosine + Orthophosphate <=> Guanine + alpha-D-Ribose 1-phosphate (R02147, EC 2.4.2.1). Catalysed by purine-nucleoside phosphorylase: deoD; purine-nucleoside/S-methyl-5'-thioadenosine phosphorylase / adenosine deaminase: LI67_018215.
Step 3: Guanine => Xanthine. Guanine + H2O <=> Xanthine + Ammonia (R01676, EC 3.5.4.3). Catalysed by guanine deaminase: LI67_009065.
Step 4: Xanthine => Urate. Reaction R02103 or R02107.

Further reactions:
  dTMP => dTDP. ATP + dTMP <=> ADP + dTDP (R02094, EC 2.7.4.9). Catalysed by dTMP kinase: LI67_009660.
  UTP => CTP. ATP + UTP + Ammonia <=> ADP + Orthophosphate + CTP (R00571, EC 6.3.4.2). Catalysed by CTP synthase: pyrG (LI67_019110).
  UTP => CTP. ATP + UTP + L-Glutamine + H2O <=> ADP + Orthophosphate + CTP + L-Glutamate (R00573, EC 6.3.4.2). Catalysed by CTP synthase: pyrG.
  AMP => Adenine. AMP + H2O <=> Adenine + D-Ribose 5-phosphate (R00182, EC 3.2.2.4). Catalysed by AMP nucleosidase: LI67_011515; pyrimidine/purine-5'-nucleotide nucleosidase: LI67_019180.
  dGTP => Deoxyguanosine. dGTP + H2O <=> Deoxyguanosine + Triphosphate (R01856, EC 3.1.5.1). Catalysed by dGTPase: dgt (LI67_004965).
  dGMP => Deoxyguanosine. dGMP + H2O <=> Deoxyguanosine + Orthophosphate (R01968, EC 3.1.3.5). Catalysed by 5'-nucleotidase: LI67_007130; 5'/3'-nucleotidase: surE; 5'-nucleotidase / UDP-sugar diphosphatase: ushA.
  Deoxyguanosine <=> Guanine. Deoxyguanosine + Orthophosphate <=> Guanine + 2-Deoxy-D-ribose 1-phosphate (R01969, EC 2.4.2.1). Catalysed by purine-nucleoside phosphorylase: deoD.
  dGMP <=> dGDP. ATP + dGMP <=> ADP + dGDP (R02090, EC 2.7.4.8). Catalysed by guanylate kinase: gmk.
  CMP => Cytosine. CMP + H2O <=> Cytosine + D-Ribose 5-phosphate (R00510, EC 3.2.2.10). Catalysed by pyrimidine/purine-5'-nucleotide nucleosidase: LI67_019180.
  Cytosine => Uracil. Cytosine + H2O <=> Uracil + Ammonia (R00974, EC 3.5.4.1). Catalysed by cytosine/creatinine deaminase: LI67_022420.
  Uracil => UMP. UMP + Diphosphate <=> Uracil + 5-Phospho-alpha-D-ribose 1-diphosphate (R00966, EC 2.4.2.9). Catalysed by uracil phosphoribosyltransferase: upp (LI67_017510).
  UMP => Uridine. UMP + H2O <=> Uridine + Orthophosphate (R00963, EC 3.1.3.5). Catalysed by 5'-nucleotidase: LI67_007130; 5'/3'-nucleotidase: surE; 5'-nucleotidase / UDP-sugar diphosphatase: ushA.
  UMP => Uracil. UMP + H2O <=> Uracil + D-Ribose 5-phosphate (R12955, EC 3.2.2.10). Catalysed by pyrimidine/purine-5'-nucleotide nucleosidase: LI67_019180.
  Uridine => Uracil. Uridine + H2O <=> Uracil + D-Ribose (R01080, EC 3.2.2.3, 3.2.2.8). Catalysed by pyrimidine-specific ribonucleoside hydrolase: rihA (LI67_007035).
  Uridine <=> Uracil. Uridine + Orthophosphate <=> Uracil + alpha-D-Ribose 1-phosphate (R01876, EC 2.4.2.3). Catalysed by uridine phosphorylase: LI67_023355.
  CMP => Cytidine. CMP + H2O <=> Cytidine + Orthophosphate (R00511, EC 3.1.3.5). Catalysed by 5'-nucleotidase: LI67_007130; 5'/3'-nucleotidase: surE; 5'-nucleotidase / UDP-sugar diphosphatase: ushA.
  CMP <=> CDP. ATP + CMP <=> ADP + CDP (R00512, EC 2.7.4.25). Catalysed by CMP/dCMP kinase: cmk (LI67_008380).
  Cytidine => Cytosine. Cytidine + H2O <=> Cytosine + D-Ribose (R02137, EC 3.2.2.8). Catalysed by pyrimidine-specific ribonucleoside hydrolase: rihA.
  dCTP => dCMP. dCTP + H2O <=> dCMP + Diphosphate (R01668, EC 3.6.1.65). Catalysed by (d)CTP diphosphatase: LI67_010015.
  dUMP => dUDP. ATP + dUMP <=> ADP + dUDP (R02098, EC 2.7.4.9). Catalysed by dTMP kinase: LI67_009660.
  dUMP => Deoxyuridine. dUMP + H2O <=> Deoxyuridine + Orthophosphate (R02102, EC 3.1.3.5). Catalysed by 5'-nucleotidase: LI67_007130; 5'/3'-nucleotidase: surE; 5'-nucleotidase / UDP-sugar diphosphatase: ushA.
  Deoxyuridine => dUMP. ATP + Deoxyuridine <=> ADP + dUMP (R02099, EC 2.7.1.21). Catalysed by thymidine kinase: LI67_013190.
  dCMP => Deoxycytidine. dCMP + H2O <=> Deoxycytidine + Orthophosphate (R01664, EC 3.1.3.5). Catalysed by 5'-nucleotidase: LI67_007130; 5'/3'-nucleotidase: surE; 5'-nucleotidase / UDP-sugar diphosphatase: ushA.
  dCMP <=> dCDP. ATP + dCMP <=> ADP + dCDP (R01665, EC 2.7.4.25). Catalysed by CMP/dCMP kinase: cmk.
  dCTP => dUTP. dCTP + H2O <=> dUTP + Ammonia (R02325, EC 3.5.4.13). Catalysed by dCTP deaminase: LI67_015840.
  dTMP => Thymidine. dTMP + H2O <=> Thymidine + Orthophosphate (R01569, EC 3.1.3.5). Catalysed by 5'-nucleotidase: LI67_007130; 5'/3'-nucleotidase: surE; 5'-nucleotidase / UDP-sugar diphosphatase: ushA.
  Thymidine => dTMP. ATP + Thymidine <=> ADP + dTMP (R01567, EC 2.7.1.21). Catalysed by thymidine kinase: LI67_013190.
  dTMP => Thymine. dTMP + H2O <=> Thymine + 2-Deoxy-D-ribose 1-phosphate (R12956, EC 3.2.2.10). Catalysed by pyrimidine/purine-5'-nucleotide nucleosidase: LI67_019180.
  dTTP => dTMP. dTTP + H2O <=> dTMP + Diphosphate (R11323, EC 3.6.1.9). Catalysed by nucleoside triphosphate diphosphatase: mazG (LI67_019115).
  Adenosine <=> Adenine. Adenosine + Orthophosphate <=> Adenine + alpha-D-Ribose 1-phosphate (R01561, EC 2.4.2.1). Catalysed by purine-nucleoside phosphorylase: deoD; purine-nucleoside/S-methyl-5'-thioadenosine phosphorylase / adenosine deaminase: LI67_018215.
  Xanthosine 5'-phosphate => Xanthosine. Xanthosine 5'-phosphate + H2O <=> Xanthosine + Orthophosphate (R02719, EC 3.1.3.5). Catalysed by 5'-nucleotidase: LI67_007130; 5'/3'-nucleotidase: surE; 5'-nucleotidase / UDP-sugar diphosphatase: ushA.
  Xanthosine <=> Xanthine. Xanthosine + Orthophosphate <=> Xanthine + alpha-D-Ribose 1-phosphate (R02297, EC 2.4.2.1). Catalysed by purine-nucleoside phosphorylase: deoD.
  ATP => AMP. ATP + H2O <=> AMP + Diphosphate (R00087, EC 3.6.1.9). Catalysed by nucleoside triphosphate diphosphatase: mazG.
  GTP => GMP. GTP + H2O <=> GMP + Diphosphate (R00426, EC 3.6.1.9). Catalysed by nucleoside triphosphate diphosphatase: mazG.
  UTP => UMP. UTP + H2O <=> UMP + Diphosphate (R00662, EC 3.6.1.9). Catalysed by nucleoside triphosphate diphosphatase: mazG.
  CTP => CMP. CTP + H2O <=> CMP + Diphosphate (R00515, EC 3.6.1.65, 3.6.1.9). Catalysed by nucleoside triphosphate diphosphatase: mazG; (d)CTP diphosphatase: LI67_010015.
  2'-Deoxyinosine 5'-phosphate => Deoxyinosine. 2'-Deoxyinosine 5'-phosphate + H2O <=> Deoxyinosine + Orthophosphate (R12958, EC 3.1.3.5). Catalysed by 5'-nucleotidase: LI67_007130; 5'/3'-nucleotidase: surE; 5'-nucleotidase / UDP-sugar diphosphatase: ushA.
  Deoxyinosine <=> Hypoxanthine. Deoxyinosine + Orthophosphate <=> Hypoxanthine + 2-Deoxy-D-ribose 1-phosphate (R02748, EC 2.4.2.1). Catalysed by purine-nucleoside phosphorylase: deoD.
  XTP => XDP. XTP + H2O <=> XDP + Orthophosphate (R12589, EC 3.6.1.73). Catalysed by inosine/xanthosine triphosphatase: yjjX (LI67_004270).
  ITP => IDP. ITP + H2O <=> IDP + Orthophosphate (R00719, EC 3.6.1.73). Catalysed by inosine/xanthosine triphosphatase: yjjX.
  dAMP <=> dADP. ATP + dAMP <=> ADP + dADP (R01547, EC 2.7.4.3). Catalysed by adenylate kinase: adk.
  dAMP => Deoxyadenosine. dAMP + H2O <=> Deoxyadenosine + Orthophosphate (R02088, EC 3.1.3.5). Catalysed by 5'-nucleotidase: LI67_007130; 5'/3'-nucleotidase: surE; 5'-nucleotidase / UDP-sugar diphosphatase: ushA.
  Deoxyadenosine => Deoxyinosine. Deoxyadenosine + H2O <=> Deoxyinosine + Ammonia (R02556, EC 3.5.4.4). Catalysed by adenosine deaminase: LI67_010740.
  Deoxyadenosine <=> Adenine. Deoxyadenosine + Orthophosphate <=> Adenine + 2-Deoxy-D-ribose 1-phosphate (R02557, EC 2.4.2.1). Catalysed by purine-nucleoside phosphorylase: deoD.

This pathway is Nucleotide metabolism - Enterobacter roggenkampii 35734.
KEGG pathway ecls01232
Class: Pathway map

Modules complete in this genome:
  Adenine ribonucleotide biosynthesis, IMP => ADP,ATP (M00049)
  Pyrimidine deoxyribonucleotide biosynthesis, UDP => dTTP (M00938)
